Cacetobut_824Reg_glc (ErlonMendes/Engenharia-Quimica-MATLAB): genome-scale metabolic model of Clostridium acetobutylicum ATCC 824
File Cacetobut_824Reg_glc.mat in the GitHub repository ErlonMendes/Engenharia-Quimica-MATLAB.

The model has 747 reactions, 752 metabolites and 711 genes. Metabolites by compartment: cytosol 680, extracellular space 72.

Subsystems (reactions, genes):
- Fatty acid and phospholipid metabolism: 130, 49
- Amino acid biosynthesis: 92, 95
- Purines, pyrimidines, nucleosides, and nucleotides: 79, 60
- Transport: 78, 117
- Biosynthesis of cofactors, prosthetic groups, and carriers: 71, 74
- Exchange: 42, 0
- Glycolysis/Gluconeogenesis: 27, 34
- Biosynthesis and degradation of surface polysaccharides and lipopolysaccharides: 27, 20
- Protein synthesis: 22, 34
- Central intermediary metabolism: 21, 21
- Sugars metabolism: 19, 31
- Biosynthesis and degradation of polysaccharides: 18, 40
- Biosynthesis and degradation of murein sacculus and peptidoglycan: 17, 16
- Energy metabolism: 15, 24
- Reactions with no subsystem: 14, 11
- Coenzymes and prosthetic groups: 12, 3
- Amino acids and amines metabolism: 10, 13
- TCA cycle: 9, 13
- Cellular processes: 7, 13
- Pentose phosphate pathway: 6, 9
- Sulfur metabolism: 5, 4
- Anaerobic: 5, 5
- General: 5, 6
- Enzymes of unknown specificity: 3, 3
- Nitrogen metabolism: 3, 2
- ATP-proton motive force interconversion: 2, 14
- Entner-Doudoroff: 2, 2
- Unclassified: 2, 2
- Regulatory functions: 1, 2
- Protein modification and repair: 1, 1
- transport: 1, 2
- Maintenance: 1, 0

Biomass reaction BIOMASS: 40 ATP + 40 H2O + 0.5284 Protein + 0.026 DNA + 0.0655 RNA + 0.076 PLIPID + Cell wall + 0.0494 TRACE => 40 ADP + 40 H+ + 40 Phosphate + BIOMASS